One subsystem of universe_gramneg (cdanielmachado/carveme), a genome-scale metabolic model of an organism or community that the file does not name: 35 reactions.
The model file names no subsystems; reactions are grouped by the subsystem or pathway that their identifiers have in BiGG, VMH, KEGG or MetaCyc, so a group may be only a fragment of its pathway.

- N2-Acetyl-L-ornithine + H2O => Acetate + L Ornithine in the cytosol. Acetylornithine deacetylase (EC 3.5.1.14, 3.5.1.16), no gene assigned.
- N6 Acetyl LL 2 6 diaminopimelate + H2O <=> LL-2,6-Diaminoheptanedioate + Acetate in the cytosol. N6 acetyl LL 2 6 diaminoheptanedioate amidohydrolase, no gene assigned.
- Carbamoyl phosphate + L Ornithine <=> L-Citrulline + H+ + Phosphate in the cytosol. Ornithine carbamoyltransferase (EC 2.1.3.3), no gene assigned.
- N2-Acetyl-L-ornithine + L-Glutamate <=> N-Acetyl-L-glutamate + L Ornithine in the cytosol. Ornithine transacetylase (EC 2.3.1.35), no gene assigned.
- 2-Oxoglutarate + L Ornithine => L-Glutamate 5-semialdehyde + L-Glutamate in the cytosol. Ornithine transaminase (EC 2.6.1.13), no gene assigned.
- N Acetyl L 2 amino 6 oxopimelate + L-Glutamate => N6 Acetyl LL 2 6 diaminopimelate + 2-Oxoglutarate in the cytosol. Acetyl L L diaminopimelate aminotransferase, no gene assigned.
- L-Glutamate + 3-(Imidazol-4-yl)-2-oxopropyl phosphate <=> 2-Oxoglutarate + L-Histidinol phosphate in the cytosol. Histidinol phosphate transaminase (EC 2.6.1.9), no gene assigned.
- Acetyl-CoA + H2O + 2,3,4,5-Tetrahydrodipicolinate <=> N Acetyl L 2 amino 6 oxopimelate + CoA in the cytosol. Tetrahydrodipicolinate acetyltransferase (EC 2.3.1.-, 2.3.1.89), no gene assigned.
- L-Arginine + ATP <=> ADP + L Arginine phosphate + H+ in the cytosol. ATPL arginine N phosphotransferase (EC 2.7.3.3), no gene assigned.
- L-Arginine + H2O => L Ornithine + Urea in the cytosol. Arginase (EC 3.5.3.1), no gene assigned.
- D-Alanyl-D-alanine + H2O => 2 D-Alanine in the extracellular space. D alanyl aminopeptidase (EC 3.4.13.22), no gene assigned.
- (R)-2,3-Dihydroxy-3-methylpentanoate => R 2 Oxo 3 methylpentanoate + H2O in the cytosol. Dihydroxy acid dehydratase  2 3 dihydroxy 3 methylpentanoate, no gene assigned.
- H2O + L-Isoleucine + NAD+ <=> R 2 Oxo 3 methylpentanoate + H+ + NADH + Ammonium in the cytosol. Isoleucine dehydrogenase (EC 1.4.1.20, 1.4.1.9), no gene assigned.
- 2,3-diketo-5-methylthio-1-phosphopentane <=> 2 hydroxy 3 keto 5 methylthiopentenyl 1 phosphate + H+ in the cytosol. 2 3 diketo 5 methylthiopentyl 1 phosphate enolase (EC 3.1.3.77, 5.3.2.5), no gene assigned.
- 2 hydroxy 3 keto 5 methylthiopentenyl 1 phosphate + H2O => 1 2 dihydroxy 3 keto 5 methylthiopentene + H+ + Phosphate in the cytosol. 2 hydroxy 3 keto 5 methylthiopentenyl 1 phosphate phophatase, no gene assigned.
- Reduced glutathione + H2O <=> Cys Gly + L-Glutamate in the extracellular space. Gamma glutamyltransferase (EC 3.4.19.13), no gene assigned.
- H2O + S 3 Hydroxyisobutyryl CoA C25H38N7O18P3S => 3-Hydroxy-2-methylpropanoate + CoA + 2 H+ in the cytosol. 3 hydroxyisobutyryl CoA hydrolase (EC 3.1.2.4), no gene assigned.
- 3-Hydroxy-2-methylpropanoate + NAD+ => 2-Methyl-3-oxopropanoate + H+ + NADH in the cytosol. 3 hydroxyisobutyrate dehydrogenase, no gene assigned.
- L-Glutamine + 5-[(5-phospho-1-deoxyribulos-1-ylamino)methylideneamino]-1-(5-phosphoribosyl)imidazole-4-carboxamide => 5-Amino-1-(5-Phospho-D-ribosyl)imidazole-4-carboxamide + D-erythro-1-(Imidazol-4-yl)glycerol 3-phosphate + L-Glutamate + H+ in the cytosol. Imidazole glycerol 3 phosphate synthase (EC 2.4.2.-, 4.1.3.-), no gene assigned.
- D-erythro-1-(Imidazol-4-yl)glycerol 3-phosphate => H2O + 3-(Imidazol-4-yl)-2-oxopropyl phosphate in the cytosol. Imidazoleglycerol phosphate dehydratase (EC 4.2.1.19), no gene assigned.
- 4-Imidazolone-5-propanoate + H2O => N-Formimidoyl-L-glutamate in the cytosol. Imidazolonepropionase (EC 3.5.2.7), no gene assigned.
- N-Formimidoyl-L-glutamate + H2O => Formamide + L-Glutamate in the cytosol. Formimidoylglutamase (EC 3.5.3.8), no gene assigned.
- ATP + 2 Glycine => ADP + Glycylglycine + H+ + Phosphate in the cytosol. L amino acid ligase  L glycine L glycine, no gene assigned.
- CoA + S Methylmalonate semialdehyde + NAD+ => CO2 + NADH + Propanoyl-CoA in the cytosol. Methylmalonate semialdehyde dehydrogenase  acylating, no gene assigned.
- H2O + 1-(5-Phosphoribosyl)-AMP => 1-(5-Phosphoribosyl)-5-[(5-phosphoribosylamino)methylideneamino]imidazole-4-carboxamide in the cytosol. Phosphoribosyl AMP cyclohydrolase (EC 3.5.4.19), no gene assigned.
- H2O + D-O-Phosphoserine => Phosphate + D-Serine in the cytosol. Phosphoserine phosphatase  D serine (EC 3.1.3.3), no gene assigned.
- H2O + S-Ribosyl-L-homocysteine => L-Homocysteine + D-Ribose in the cytosol. 5 deoxyribos 5 ylhomocysteinase (EC 4.4.1.21), no gene assigned.
- L-Cysteate + H+ => CO2 + Taurine in the cytosol. Sulfinoalanine decarboxylase (EC 4.1.1.15, 4.1.1.29), no gene assigned.
- Methanethiol + O-Succinyl-L-homoserine => H+ + L-Methionine + Succinate in the cytosol. O succinylhomoserine lyase  methanethiol (EC 4.2.99.9), no gene assigned.
- Hydrogen peroxide + L-Methionine => H2O + L methionine R oxide in the cytosol. L methionine R oxide  H2O2, no gene assigned.
- L methionine R oxide + Reduced thioredoxin => H2O + L-Methionine + Oxidized thioredoxin in the cytosol. L methionine R oxide reductase  trdrd, no gene assigned.
- Hydrogen peroxide + L-Methionine => H2O + L Methionine S oxide in the cytosol. L methionine S oxide reductase  H2O2, no gene assigned.
- L Methionine S oxide + Reduced thioredoxin => H2O + L-Methionine + Oxidized thioredoxin in the cytosol. L methionine S oxide reductase  trdrd (EC 1.8.4.13, 1.8.4.14), no gene assigned.
- L-Cysteine + H2O => Hydrogen sulfide + Ammonium + Pyruvate in the cytosol. Tryptophanase  L cysteine (EC 4.4.1.1, 4.4.1.28, 4.4.1.8), no gene assigned.
- 2-keto-4-methylthiobutyrate + L-Aspartate => L-Methionine + Oxaloacetate in the cytosol. 2 keto 4 methylthiobutyrate transamination, no gene assigned.

Subsystem: Amino acids and related molecules